One subsystem of HCC_2998_Zielinski_2017_core (PhysiCelldFBA/dfba_sbml_models), a genome-scale metabolic model of Homo sapiens: 4 reactions and 6 genes.
The model file names no subsystems; reactions are grouped by the subsystem or pathway that their identifiers have in BiGG, VMH, KEGG or MetaCyc, so a group may be only a fragment of its pathway.

1. carbamoyl-phosphate synthase (ammonia) (mitochondria, EC 6.3.4.16, 6.3.5.5
   2 ATP + Bicarbonate + Ammonium -> 2 ADP + Carbamoyl phosphate + 2 H+ + Phosphate  (mitochondrion)
   Genes: CPS1 or CPS1

2. glutaminase (mitochondrial), EC 1.4.1.13, 1.4.7.1, 3.5.1.2
   L-Glutamine + H2O -> L-Glutamate + Ammonium  (mitochondrion)
   Genes: GLS or GLS2 or GLS2

3. glutamate dehydrogenase (NADP), mitochondrial, EC 1.4.1.13, 1.4.1.3, 1.4.1.4
   L-Glutamate + H2O + NADP+ -> 2-Oxoglutarate + H+ + NADPH + Ammonium  (mitochondrion)
   Genes: GLUD2 or GLUD1

4. 1-pyrroline-5-carboxylate dehydrogenase, mitochondrial, EC 1.2.1.88, 1.5.1.12
   1-Pyrroline-5-carboxylate + 2 H2O + NADP+ -> L-Glutamate + H+ + NADPH  (mitochondrion)
   Genes: ALDH4A1 or ALDH4A1

Genes: CPS1, GLUD2, GLUD1, GLS, GLS2, ALDH4A1

Subsystem: Glutamate metabolism